Cardiolipin Biosynthesis CL(i-12:0/a-21:0/i-18:0/i-15:0) (SMP0050638, PW051546)

Organism: Homo sapiens
Category: Disease

Summary
Cardiolipin (CL) is an important component of the inner mitochondrial membrane where it constitutes about 20% of the total lipid composition. It is essential for the optimal function of numerous enzymes that are involved in mitochondrial energy metabolism. (Wikipedia) Cardiolipin biosynthesis occurs mainly in the mitochondria, but there also exists an alternative synthesis route for CDP-diacylglycerol that takes place in the endoplasmic reticulum. This second route may supplement this pathway. All membrane-localized enzymes are coloured dark green in the image. First, dihydroxyacetone phosphate (or glycerone phosphate) from glycolysis is used by the cytosolic enzyme glycerol-3-phosphate dehydrogenase [NAD(+)] to synthesize sn-glycerol 3-phosphate. Second, the mitochondrial outer membrane enzyme glycerol-3-phosphate acyltransferase esterifies an acyl-group to the sn-1 position of sn-glycerol 3-phosphate to form 1-acyl-sn-glycerol 3-phosphate (lysophosphatidic acid or LPA). Third, the enzyme 1-acyl-sn-glycerol-3-phosphate acyltransferase converts LPA into phosphatidic acid (PA or 1,2-diacyl-sn-glycerol 3-phosphate) by esterifying an acyl-group to the sn-2 position of the glycerol backbone. PA is then transferred to the inner mitochondrial membrane to continue cardiolipin synthesis. Fourth, magnesium-dependent phosphatidate cytidylyltransferase catalyzes the conversion of PA into CDP-diacylglycerol. Fifth, CDP-diacylglycerol--glycerol-3-phosphate 3-phosphatidyltransferase synthesizes phosphatidylglycerophosphate (PGP). Sixth, phosphatidylglycerophosphatase and protein-tyrosine phosphatase dephosphorylates PGP to form phosphatidylglycerol (PG). Last, cardiolipin synthase catalyzes the synthesis of cardiolipin by transferring a phosphatidyl group from a second CDP-diacylglycerol to PG. It requires a divalent metal cation cofactor. Newly synthesized cardiolipins undergo remodeling, a process carried out by the enzyme tafazzin. A mutated tafazzin gene disrupts this post-synthetic remodeling and causes Barth syndrome (BTHS), an X-linked human disease (PMID: 16973164). BTHS patients seem to lack acyl specificity and consequently, many potential cardiolipin species can exist (PMID: 16226238).

Reactions
1. NADH + Dihydroxyacetone phosphate + Hydrogen Ion => NAD + Glycerol 3-phosphate; catalyst: Glycerol-3-phosphate dehydrogenase [NAD(+)], cytoplasmic (GPD1)
2. Isododecanoyl-CoA + Glycerol 3-phosphate => Coenzyme A + LPA(i-12:0/0:0); catalyst: Glycerol-3-phosphate acyltransferase 1, mitochondrial (GPAM)
3. LPA(i-12:0/0:0) + Anteisoheneicosanoyl-CoA => Coenzyme A + PA(i-12:0/a-21:0); catalyst: 1-acyl-sn-glycerol-3-phosphate acyltransferase epsilon (AGPAT5)
4. Cytidine triphosphate + PA(i-12:0/a-21:0) => CDP-DG(i-12:0/a-21:0) + Pyrophosphate; catalyst: Phosphatidate cytidylyltransferase 2 (CDS2); EC 2.7.7.41
5. CDP-DG(i-12:0/a-21:0) + Glycerol 3-phosphate => Cytidine monophosphate + PGP(i-12:0/a-21:0); catalyst: CDP-diacylglycerol--glycerol-3-phosphate 3-phosphatidyltransferase, mitochondrial (PGS1); EC 2.7.8.5
6. Water + PGP(i-12:0/a-21:0) => Phosphate + PG(i-12:0/a-21:0); catalyst: Phosphatidylglycerophosphatase and protein-tyrosine phosphatase 1 (PTPMT1)
7. CDP-DG(i-18:0/i-15:0) + PG(i-12:0/a-21:0) => Cytidine monophosphate + CL(i-12:0/a-21:0/i-18:0/i-15:0); catalyst: Cardiolipin synthase (CRLS1)

Linked pathways
Glycolysis via Dihydroxyacetone phosphate

Proteins
Phosphatidate cytidylyltransferase 2 (CDS2, O95674); Cardiolipin synthase (CRLS1, Q9UJA2); CDP-diacylglycerol--glycerol-3-phosphate 3-phosphatidyltransferase, mitochondrial (PGS1, Q32NB8); Glycerol-3-phosphate acyltransferase 1, mitochondrial (GPAM, Q9HCL2); Glycerol-3-phosphate dehydrogenase [NAD(+)], cytoplasmic (GPD1, P21695); Phosphatidylglycerophosphatase and protein-tyrosine phosphatase 1 (PTPMT1, Q8WUK0); 1-acyl-sn-glycerol-3-phosphate acyltransferase epsilon (AGPAT5, Q9NUQ2)

Metabolites
Anteisoheneicosanoyl-CoA; CDP-DG(i-12:0/a-21:0); CDP-DG(i-18:0/i-15:0); CL(i-12:0/a-21:0/i-18:0/i-15:0); Coenzyme A; Cytidine monophosphate; Cytidine triphosphate; Dihydroxyacetone phosphate; Glycerol 3-phosphate; Hydrogen Ion; Isododecanoyl-CoA; LPA(i-12:0/0:0); NAD; NADH; PA(i-12:0/a-21:0); PG(i-12:0/a-21:0); PGP(i-12:0/a-21:0); Phosphate; Pyrophosphate; Water

References
PMID 16678169, PMID 21173190, PMID 22409430, PMID 18238778, PMID 16460752, PMID 24549054, PMID 7772607, PMID 14702039, PMID 17974005